Protein export - Vibrio sp. sp1
KEGG pathway vip03060
Organism: Vibrio sp. sp1 (Prokaryotes > Bacteria > other Gammaproteobacteria > Vibrio)
Derived from the reference map by orthology, which does not show that the pathway is active here.
Class: Genetic Information Processing > Folding, sorting and degradation

## Genes
* secY (H9L11_08365): (GenBank) preprotein translocase subunit SecY [K03076]
* secE (H9L11_05840): (GenBank) preprotein translocase subunit SecE [K03073]
* secG (H9L11_03375): (GenBank) preprotein translocase subunit SecG [K03075]
* secD (H9L11_09775): (GenBank) protein translocase subunit SecD [K03072]
* secD (H9L11_22965): (GenBank) protein translocase subunit SecD [K03072]
* secF (H9L11_09780): (GenBank) protein translocase subunit SecF [K03074]
* secF (H9L11_22960): (GenBank) protein translocase subunit SecF [K03074]
* yajC (H9L11_09770): (GenBank) preprotein translocase subunit YajC [K03210]
* yidC (H9L11_06855): (GenBank) membrane protein insertase YidC [K03217]
* secA (H9L11_09150): (GenBank) preprotein translocase subunit SecA [K03070; EC 7.4.2.8]
* secB (H9L11_05430): (GenBank) protein-export chaperone SecB [K03071]
* ffh (H9L11_03725): (GenBank) signal recognition particle protein [K03106; EC 3.6.5.4]
* ffs (H9L11_11795): (GenBank) signal recognition particle sRNA small type [K01983]
* ftsY (H9L11_06150): (GenBank) signal recognition particle-docking protein FtsY [K03110]
* tatA (H9L11_07320): (GenBank) Sec-independent protein translocase subunit TatA [K03116]
* tatB (H9L11_07325): (GenBank) Sec-independent protein translocase subunit TatB [K03117]
* tatC (H9L11_07330): (GenBank) twin-arginine translocase subunit TatC [K03118]
* lepB (H9L11_04010): (GenBank) signal peptidase I [K03100; EC 3.4.21.89]
* lspA (H9L11_09475): (GenBank) signal peptidase II [K03101; EC 3.4.23.36]
